One subsystem of Path2Models BMID000000140505, a genome-scale metabolic model of Escherichia coli (strain B / REL606): 48 reactions and 87 genes.
The model assigns no subsystems; reactions are grouped by the KEGG pathway of their KEGG reaction, so a group may be only a fragment of its pathway. Arrows are two-way because the pipeline did not curate directions.

1. D-fructose-1,6-bisphosphate D-glyceraldehyde-3-phosphate-lyase (glycerone-phosphate-forming), EC 4.1.2.13
   D-fructofuranose 1,6-bisphosphate(4-) <-> D-glyceraldehyde 3-phosphate + glycerone phosphate  (intracellular)
   Genes: ECB_02025 or ECB_02756 or MetaCyc_GCQD_1672_MONOMER or MetaCyc_GCQD_1942_MONOMER or MetaCyc_GCQD_2232_MONOMER or MetaCyc_GCQD_2980_MONOMER
   KEGG R01068, R01070

2. D-glyceraldehyde-3-phosphate:NAD+ oxidoreductase (phosphorylating), EC 1.2.1.12, 1.2.1.13, 1.2.1.59
   H(+) + NADH(2-) + 3-phosphonato-D-glyceroyl phosphate(4-) <-> D-glyceraldehyde 3-phosphate + NAD(+) + phosphate  (intracellular)
   Genes: ECB_01371 or ECB_01748 or MetaCyc_GCQD_1948_MONOMER
   KEGG R01061

3. D-glyceraldehyde-3-phosphate aldose-ketose-isomerase, EC 5.3.1.1
   glycerone phosphate <-> D-glyceraldehyde 3-phosphate  (intracellular)
   Genes: ECB_03804 or MetaCyc_GCQD_4053_MONOMER
   KEGG R01015

4. D-glyceraldehyde-3-phosphate:NADP+ oxidoreductase (phosphorylating), EC 1.2.1.13, 1.2.1.59
   H(+) + 3-phosphonato-D-glyceroyl phosphate(4-) + NADPH <-> NADP(+) + D-glyceraldehyde 3-phosphate + phosphate  (intracellular)
   Genes: ECB_01371 or ECB_01748
   KEGG R01063

5. D-glyceraldehyde 3-phosphate:NADP+ oxidoreductase, EC 1.2.1.9
   H2O + NADP(+) + D-glyceraldehyde 3-phosphate <-> 2 H(+) + 3-phospho-D-glycerate + NADPH  (intracellular)
   KEGG R01058

6. 2-Phospho-D-glycerate 2,3-phosphomutase, EC 5.4.2.1, 5.4.2.4
   3-phospho-D-glycerate <-> 2-phospho-D-glycerate  (intracellular)
   Genes: ECB_00708 or ECB_03470 or ECB_04271 or MetaCyc_GCQD_3705_MONOMER or MetaCyc_GCQD_906_MONOMER
   KEGG R01518

7. 2-phospho-D-glycerate hydro-lyase (phosphoenolpyruvate-forming), EC 4.2.1.11
   H2O + phosphoenolpyruvate <-> 2-phospho-D-glycerate  (intracellular)
   Genes: ECB_02624 or MetaCyc_GCQD_2845_MONOMER
   KEGG R00658

8. ATP:3-phospho-D-glycerate 1-phosphotransferase, EC 2.7.2.3
   3-phosphonato-D-glyceroyl phosphate(4-) + ADP <-> 3-phospho-D-glycerate + ATP  (intracellular)
   Genes: ECB_02757 or MetaCyc_GCQD_2981_MONOMER
   KEGG R01512

9. Ethanol:NADP+ oxidoreductase, EC 1.1.1.1, 1.1.1.184, 1.1.1.191, 1.1.1.2, 1.1.1.21, 1.1.1.215, 1.1.1.263, 1.1.1.265, 1.1.1.283, 1.1.1.71, 1.1.1.72, 1.1.1.79, 1.1.1.91
   H(+) + NADPH + acetaldehyde <-> ethanol + NADP(+)  (intracellular)
   Genes: ECB_00310 or ECB_01215 or ECB_01436 or ECB_02344 or ECB_03444
   KEGG R00746

10. ethanol:NAD+ oxidoreductase, EC 1.1.1.1, 1.1.1.6, 1.1.1.71, 1.1.1.78
   H(+) + NADH(2-) + acetaldehyde <-> ethanol + NAD(+)  (intracellular)
   Genes: ECB_00310 or ECB_01215 or ECB_01436 or ECB_03444 or ECB_02344 or MetaCyc_GCQD_1636_MONOMER
   KEGG R00754

11. ethanol:cytochrome c oxidoreductase, EC 1.1.2.8
   2 H(+) + 2 ferrocytochrome c + acetaldehyde <-> 2 ferricytochrome c + ethanol  (intracellular)
   Genes: ECB_00310 or ECB_01215 or ECB_01436 or ECB_02344 or ECB_03444
   KEGG R05198

12. ethanol:cytochrome c oxidoreductase, EC 1.1.2.7
   2 H(+) + 2 a reduced cytochrome cL + acetaldehyde <-> ethanol + 2 Cytochrome cL  (intracellular)
   Genes: ECB_00310 or ECB_01215 or ECB_01436 or ECB_02344 or ECB_03444
   KEGG R09127

13. enzyme N6-(dihydrolipoyl)lysine:NAD+ oxidoreductase, EC 1.8.1.4
   H(+) + NADH(2-) + Enzyme N6-(lipoyl)lysine <-> dihydrolipoylprotein + NAD(+)  (intracellular)
   Genes: ECB_00115 or ECB_00685 or ECB_00686 or ECB_00113 or ECB_00114
   KEGG R07618

14. acetyl-CoA:enzyme N6-(dihydrolipoyl)lysine S-acetyltransferase, EC 2.3.1.12
   dihydrolipoylprotein + acetyl-CoA(4-) <-> CoA + [Dihydrolipoyllysine-residue acetyltransferase] S-acetyldihydrolipoyllysine  (intracellular)
   Genes: ECB_00114 or ECB_00113 or ECB_00115
   KEGG R02569

15. R03270, EC 1.2.4.1
   H(+) + [Dihydrolipoyllysine-residue acetyltransferase] S-acetyldihydrolipoyllysine + Thiamine diphosphate <-> 2-Hydroxyethyl-ThPP + Enzyme N6-(lipoyl)lysine  (intracellular)
   Genes: ECB_00113 or ECB_00114 or ECB_00115
   KEGG R03270

16. pyruvate:thiamin diphosphate acetaldehydetransferase (decarboxylating), EC 1.2.4.1, 2.2.1.6, 4.1.1.1
   H(+) + H(+) + pyruvate + Thiamine diphosphate <-> CO(2) + 2-Hydroxyethyl-ThPP  (intracellular)
   Genes: ECB_00113 or ECB_00079 or ECB_00080 or ECB_03554 or ECB_03555 or ECB_03646 or ECB_03647 or ECB_00114 or ECB_00115
   KEGG R00014

17. ATP:oxaloacetate carboxy-lyase (transphosphorylating;phosphoenolpyruvate-forming), EC 4.1.1.49
   CO(2) + ADP + phosphoenolpyruvate <-> ATP + oxaloacetate  (intracellular)
   Genes: ECB_03255 or ECB_03841 or MetaCyc_GCQD_3489_MONOMER
   KEGG R00341

18. GTP:oxaloacetate carboxy-lyase (adding GTP;phosphoenolpyruvate-forming), EC 4.1.1.32
   H(+) + oxaloacetate + GTP <-> CO(2) + GDP(2-) + phosphoenolpyruvate  (intracellular)
   Genes: ECB_03255 or ECB_03841
   KEGG R00431

19. pyruvate:ferredoxin 2-oxidoreductase (CoA-acetylating), EC 1.2.7.-, 1.2.7.1
   H(+) + CO(2) + reduced ferredoxin + acetyl-CoA(4-) <-> CoA + oxidized ferredoxin + pyruvate  (intracellular)
   Genes: ECB_00113 or ECB_00114 or ECB_00115 or ECB_00790 or ECB_00907 or ECB_02981 or ECB_03836 or ECB_01349 or MetaCyc_GCQD_1549_MONOMER
   KEGG R01196

20. ATP:pyruvate 2-O-phosphotransferase, EC 2.7.1.40
   pyruvate + ATP <-> H(+) + ADP + phosphoenolpyruvate  (intracellular)
   Genes: ECB_01645 or ECB_01825 or ECB_02410 or ECB_01671 or MetaCyc_GCQD_1845_MONOMER or MetaCyc_GCQD_2025_MONOMER
   KEGG R00200

21. ITP:oxaloacetate carboxy-lyase (adding ITP; phosphoenolpyruvate-forming), EC 4.1.1.32, 4.1.1.49
   H(+) + CO(2) + phosphoenolpyruvate + IDP <-> ITP(3-) + oxaloacetate  (intracellular)
   Genes: ECB_03255 or ECB_03841
   KEGG R00726

22. (S)-Lactate:NAD+ oxidoreductase, EC 1.1.1.27
   H(+) + NADH(2-) + pyruvate <-> (S)-lactate + NAD(+)  (intracellular)
   Genes: ECB_03463
   KEGG R00703

23. Acetaldehyde:NAD+ oxidoreductase, EC 1.17.1.4, 1.2.1.18, 1.2.1.19, 1.2.1.21, 1.2.1.22, 1.2.1.24, 1.2.1.28, 1.2.1.3, 1.2.1.31, 1.2.1.32, 1.2.1.36, 1.2.1.39, 1.2.1.41, 1.2.1.46, 1.2.1.47, 1.2.1.48, 1.2.1.5, 1.2.1.69, 1.2.1.8, 1.5.1.12
   H2O + acetaldehyde + NAD(+) <-> 2 H(+) + NADH(2-) + acetate  (intracellular)
   KEGG R00710

24. Acetate:CoA ligase (AMP-forming), EC 6.2.1.1
   diphosphate(3-) + AMP + acetyl-CoA(4-) <-> CoA + acetate + ATP  (intracellular)
   Genes: ECB_03941 or MetaCyc_GCQD_4202_MONOMER
   KEGG R00235

25. Acetate:CoA ligase (ADP-forming), EC 6.2.1.13
   CoA + acetate + ATP <-> acetyl-CoA(4-) + ADP + phosphate  (intracellular)
   Genes: ECB_03941
   KEGG R00229

26. Acetaldehyde:NADP+ oxidoreductase, EC 1.2.1.3, 1.2.1.4, 1.2.1.5
   H2O + NADP(+) + acetaldehyde <-> 2 H(+) + acetate + NADPH  (intracellular)
   KEGG R00711

27. ATP:D-fructose-6-phosphate 1-phosphotransferase, EC 2.7.1.11
   H(+) + D-fructofuranose 1,6-bisphosphate(4-) + ADP <-> ATP + beta-D-fructofuranose 6-phosphate(2-)  (intracellular)
   Genes: ECB_01692 or ECB_03801 or ECB_03810 or ECB_04100 or MetaCyc_GCQD_1892_MONOMER or MetaCyc_GCQD_4050_MONOMER
   KEGG R00756, R04779

28. D-Fructose-1,6-bisphosphate 1-phosphohydrolase, EC 3.1.3.11
   H2O + D-fructofuranose 1,6-bisphosphate(4-) <-> beta-D-fructofuranose 6-phosphate(2-) + phosphate  (intracellular)
   Genes: ECB_03810 or ECB_04100 or ECB_01692 or ECB_03801 or MetaCyc_GCQD_917_MONOMER or MetaCyc_GCQD_2985_MONOMER or MetaCyc_GCQD_4059_MONOMER or MetaCyc_GCQD_4363_MONOMER
   KEGG R00762, R04780

29. alpha-D-Glucose 6-phosphate ketol-isomerase, EC 5.3.1.9
   beta-D-fructofuranose 6-phosphate(2-) <-> alpha-D-glucose 6-phosphate(2-)  (intracellular)
   Genes: ECB_03897
   KEGG R02740

30. Protein-N(pai)-phosphohistidine:sugar N(pai)-phosphotransferase, EC 2.7.1.69
   2 H(+) + alpha-D-glucose 6-phosphate(2-) + Protein histidine <-> D-glucopyranose + Protein N(pi)-phospho-L-histidine  (intracellular)
   Genes: ECB_01097 or ECB_01590 or ECB_02317
   KEGG R02738

31. Protein-N(pai)-phosphohistidine:sugar N(pai)-phosphotransferase, EC 2.7.1.69
   2 H(+) + arbutin 6-phosphate + Protein histidine <-> hydroquinone O-beta-D-glucopyranoside + Protein N(pi)-phospho-L-histidine  (intracellular)
   Genes: ECB_02317 or ECB_02565 or ECB_03566
   KEGG R05132

32. Protein-N(pai)-phosphohistidine:sugar N(pai)-phosphotransferase, EC 2.7.1.69
   2 H(+) + salicin-6-phosphate + Protein histidine <-> salicin + Protein N(pi)-phospho-L-histidine  (intracellular)
   Genes: ECB_02317 or ECB_02565
   KEGG R04394

33. alpha-D-Glucose 1-phosphate 1,6-phosphomutase, EC 5.4.2.10, 5.4.2.2, 5.4.2.5, 5.4.2.6, 5.4.2.8
   alpha-D-glucose 6-phosphate(2-) <-> alpha-D-glucose 1-phosphate(2-)  (intracellular)
   Genes: ECB_00645 or MetaCyc_GCQD_836_MONOMER
   KEGG R00959

34. alpha-D-glucose-1-phosphate phosphohydrolase, EC 3.1.3.10
   H2O + alpha-D-glucose 1-phosphate(2-) <-> phosphate + alpha-D-glucose  (intracellular)
   Genes: ECB_01005
   KEGG R00947

35. D-glucose 1-epimerase, EC 5.1.3.3
   beta-D-glucose <-> alpha-D-glucose  (intracellular)
   Genes: ECB_00709
   KEGG R01602

36. ATP:alpha-D-glucose 6-phosphotransferase, EC 2.7.1.1, 2.7.1.2
   H(+) + alpha-D-glucose 6-phosphate(2-) + ADP <-> ATP + alpha-D-glucose  (intracellular)
   Genes: ECB_02298
   KEGG R01786

37. alpha-D-Glucose 6-phosphate phosphohydrolase, EC 3.1.3.9
   H2O + alpha-D-glucose 6-phosphate(2-) <-> phosphate + alpha-D-glucose  (intracellular)
   Genes: ECB_02298
   KEGG R01788

38. Polyphosphate:D-glucose 6-phosphotransferase, EC 2.7.1.63
   an oligophosphate + alpha-D-glucose <-> an oligophosphate + alpha-D-glucose 6-phosphate(2-)  (intracellular)
   Genes: ECB_02298
   KEGG R02189

39. Polyphosphate:D-glucose 6-phosphotransferase, EC 2.7.1.63
   beta-D-glucose + an oligophosphate <-> an oligophosphate + beta-D-glucose 6-phosphate(2-)  (intracellular)
   Genes: ECB_02298
   KEGG R02187

40. D-glucose-6-phosphate aldose-ketose-isomerase, EC 5.3.1.9
   beta-D-fructofuranose 6-phosphate(2-) <-> beta-D-glucose 6-phosphate(2-)  (intracellular)
   Genes: ECB_03897 or MetaCyc_GCQD_4158_MONOMER
   KEGG R00771, R03321

41. ATP:beta-D-glucose 6-phosphotransferase, EC 2.7.1.1, 2.7.1.2
   H(+) + beta-D-glucose 6-phosphate(2-) + ADP <-> beta-D-glucose + ATP  (intracellular)
   Genes: ECB_02298 or MetaCyc_GCQD_2506_MONOMER
   KEGG R01600

42. ADP:D-glucose 6-phosphotransferase, EC 2.7.1.147
   H(+) + AMP + beta-D-glucose 6-phosphate(2-) <-> beta-D-glucose + ADP  (intracellular)
   Genes: ECB_02298
   KEGG R09086

43. alpha-D-Glucose 6-phosphate ketol-isomerase, EC 5.1.3.15, 5.3.1.9
   alpha-D-glucose 6-phosphate(2-) <-> beta-D-glucose 6-phosphate(2-)  (intracellular)
   Genes: ECB_03897 or ECB_01749
   KEGG R02739

44. Arbutin 6-phosphate glucohydrolase, EC 3.2.1.86
   H2O + arbutin 6-phosphate <-> hydroquinone + beta-D-glucose 6-phosphate(2-)  (intracellular)
   Genes: ECB_01703 or ECB_02566 or ECB_02733 or ECB_03605 or MetaCyc_GCQD_1903_MONOMER or MetaCyc_GCQD_2788_MONOMER or MetaCyc_GCQD_2957_MONOMER or MetaCyc_GCQD_3839_MONOMER
   KEGG R05133

45. Salicin 6-phosphate glucohydrolase, EC 3.2.1.86
   H2O + salicin-6-phosphate <-> salicyl alcohol + beta-D-glucose 6-phosphate(2-)  (intracellular)
   Genes: ECB_01703 or ECB_02566 or ECB_02733 or ECB_03605 or MetaCyc_GCQD_1903_MONOMER or MetaCyc_GCQD_2788_MONOMER or MetaCyc_GCQD_2957_MONOMER or MetaCyc_GCQD_3839_MONOMER
   KEGG R05134

46. ADP:D-glucose 6-phosphotransferase, EC 2.7.1.147
   H(+) + AMP + alpha-D-glucose 6-phosphate(2-) <-> ADP + alpha-D-glucose  (intracellular)
   Genes: ECB_02298
   KEGG R09085

47. D-Glucose-1-phosphate:D-glucose-1-phosphate 6-phosphotransferase, EC 2.7.1.41
   alpha-D-glucose 1,6-bisphosphate(4-) + alpha-D-glucose <-> 2 alpha-D-glucose 1-phosphate(2-)  (intracellular)
   Genes: ECB_01005
   KEGG R00960

48. ADP:D-fructose-6-phosphate 1-phosphotransferase, EC 2.7.1.146
   H(+) + AMP + D-fructofuranose 1,6-bisphosphate(4-) <-> ADP + beta-D-fructofuranose 6-phosphate(2-)  (intracellular)
   Genes: ECB_01692 or ECB_03801 or ECB_03810 or ECB_04100
   KEGG R05805, R09084

Genes: ECB_02025, ECB_02756, MetaCyc_GCQD_1672_MONOMER, MetaCyc_GCQD_1942_MONOMER, MetaCyc_GCQD_2232_MONOMER, MetaCyc_GCQD_2980_MONOMER, ECB_00310, ECB_01215, ECB_01436, ECB_03444, ECB_02344, MetaCyc_GCQD_1636_MONOMER, ECB_00113, ECB_00079, ECB_00080, ECB_03554, ECB_03555, ECB_03646, ECB_03647, ECB_00114, ECB_00115, ECB_01645, ECB_01825, ECB_02410, ECB_01671, MetaCyc_GCQD_1845_MONOMER, MetaCyc_GCQD_2025_MONOMER, ECB_02624, MetaCyc_GCQD_2845_MONOMER, ECB_00708, ECB_03470, ECB_04271, MetaCyc_GCQD_3705_MONOMER, MetaCyc_GCQD_906_MONOMER, ECB_01371, ECB_01748, MetaCyc_GCQD_1948_MONOMER, ECB_03804, MetaCyc_GCQD_4053_MONOMER, ECB_01692, ECB_03801, ECB_03810, ECB_04100, MetaCyc_GCQD_1892_MONOMER, MetaCyc_GCQD_4050_MONOMER, MetaCyc_GCQD_917_MONOMER, MetaCyc_GCQD_2985_MONOMER, MetaCyc_GCQD_4059_MONOMER, MetaCyc_GCQD_4363_MONOMER, ECB_01097, ECB_01590, ECB_02317, ECB_03897, ECB_00645, MetaCyc_GCQD_836_MONOMER, MetaCyc_GCQD_4158_MONOMER, ECB_02298, MetaCyc_GCQD_2506_MONOMER, ECB_01749, ECB_00709, ECB_01005, ECB_00685, ECB_00686, ECB_02757, MetaCyc_GCQD_2981_MONOMER, ECB_02565, ECB_03566, ECB_01703, ECB_02566, ECB_02733, ECB_03605, MetaCyc_GCQD_1903_MONOMER, MetaCyc_GCQD_2788_MONOMER, MetaCyc_GCQD_2957_MONOMER, MetaCyc_GCQD_3839_MONOMER, ECB_03255, ECB_03841, MetaCyc_GCQD_3489_MONOMER, ECB_03941, MetaCyc_GCQD_4202_MONOMER, ECB_03463, ECB_00790, ECB_00907, ECB_02981, ECB_03836, ECB_01349, MetaCyc_GCQD_1549_MONOMER

Subsystem: Glycolysis / Gluconeogenesis